One subsystem of Lactobacillus paracasei strain DSM 20207 (Tjmoutinho/Lactobacillus), a genome-scale metabolic model of Lacticaseibacillus paracasei: 3 reactions and 2 genes.
The model file names no subsystems; reactions are grouped by the subsystem or pathway that their identifiers have in BiGG, VMH, KEGG or MetaCyc, so a group may be only a fragment of its pathway.

1. (S)-malate hydro-lyase (fumarate-forming), EC 4.2.1.2
   L-Malate ⇌ H2O + Fumarate  (cytosol)
   Genes: 1597_._16_._peg_._1134

2. 3-Carboxy-1-hydroxypropyl-ThPP:lipoamde, EC 1.2.4.2
   Lipoamide + 3-Carboxy-1-hydroxypropyl-ThPP ⇌ TPP + S-Succinyldihydrolipoamide  (cytosol)
   Genes: 1597_._16_._peg_._2325

3. 2-Oxoglutarate:Thiamin diphosphate 2-oxidoreductase(decarboxylating, EC 1.2.4.2
   2-Oxoglutarate + TPP + H+ → CO2 + 3-Carboxy-1-hydroxypropyl-ThPP  (cytosol)
   Genes: 1597_._16_._peg_._2325

Subsystem: Citrate cycle (TCA cycle)